Terpenoid backbone biosynthesis - Gordonia sp. X0973
KEGG pathway goo00900
Organism: Gordonia sp. X0973 (Prokaryotes > Bacteria > Actinomycetota > Gordonia)
Projected from a reference pathway through KEGG orthologs, so not all of it need apply to this organism.
Only part of this genome's gene assignments is listed here.
Class: Metabolism > Metabolism of terpenoids and polyketides

Terpenoids, also known as isoprenoids, are a large class of natural products consisting of isoprene (C5) units. There are two biosynthetic pathways, the mevalonate pathway and the non-mevalonate pathway or the MEP/DOXP pathway, for the terpenoid building blocks: isopentenyl diphosphate (IPP) and dimethylallyl diphosphate (DMAPP). The action of prenyltransferases then generates higher-order building blocks: geranyl diphosphate (GPP), farsenyl diphosphate (FPP), and geranylgeranyl diphosphate (GGPP), which are the precursors of monoterpenoids (C10), sesquiterpenoids (C15), and diterpenoids (C20), respectively. Condensation of these building blocks gives rise to the precursors of sterols (C30) and carotenoids (C40). The MEP/DOXP pathway is absent in higher animals and fungi, but in green plants the MEP/DOXP and mevalonate pathways co-exist in separate cellular compartments. The MEP/DOXP pathway, operating in the plastids, is responsible for the formation of essential oil monoterpenes and linalyl acetate, some sesquiterpenes, diterpenes, and carotenoids and phytol. The mevalonate pathway, operating in the cytosol, gives rise to triterpenes, sterols, and most sesquiterpenes.

Reactions
* Acetyl-CoA <=> Acetoacetyl-CoA. 2 Acetyl-CoA <=> CoA + Acetoacetyl-CoA (R00238, EC 2.3.1.9). Catalysed by acetyl-CoA C-acetyltransferase: HUN08_06395, HUN08_17315, HUN08_17565.
* 2-C-Methyl-D-erythritol 4-phosphate => 4-(Cytidine 5'-diphospho)-2-C-methyl-D-erythritol. 2-C-Methyl-D-erythritol 4-phosphate + CTP <=> 4-(Cytidine 5'-diphospho)-2-C-methyl-D-erythritol + Diphosphate (R05633, EC 2.7.7.60). Catalysed by 2-C-methyl-D-erythritol 4-phosphate cytidylyltransferase: HUN08_15510.
* 2-C-Methyl-D-erythritol 2,4-cyclodiphosphate => 1-Hydroxy-2-methyl-2-butenyl 4-diphosphate. 2-C-Methyl-D-erythritol 2,4-cyclodiphosphate + 2 Reduced ferredoxin <=> 1-Hydroxy-2-methyl-2-butenyl 4-diphosphate + H2O + 2 Oxidized ferredoxin (R08689, EC 1.17.7.1). Catalysed by (E)-4-hydroxy-3-methylbut-2-enyl-diphosphate synthase: ispG (HUN08_07530).
* 2-C-Methyl-D-erythritol 2,4-cyclodiphosphate => 1-Hydroxy-2-methyl-2-butenyl 4-diphosphate. 1-Hydroxy-2-methyl-2-butenyl 4-diphosphate + H2O + Oxidized flavodoxin <=> 2-C-Methyl-D-erythritol 2,4-cyclodiphosphate + Reduced flavodoxin (R10859, EC 1.17.7.3). Catalysed by (E)-4-hydroxy-3-methylbut-2-enyl-diphosphate synthase: ispG.
